(bigg2-bar)-(iAF692).seqplus (SystemsBioinformatics/cbmpy-metadraft): Tyrosine, Tryptophan, and Phenylalanine Metabolism
Organism: an organism or community that the file does not name
32 reactions and 33 genes.

1. Tyrosine transaminase (TYRTA), EC 2.6.1.1, 2.6.1.5, 2.6.1.57
   2-Oxoglutarate + L-Tyrosine ⇌ L-Glutamate + 3-(4-Hydroxyphenyl)pyruvate  (cytosol)
   Genes: Mbar_A3463 or Mbar_A2083 or Mbar_A3133

2. IOR3
   2 Ferredoxin (oxidized) 2[4Fe-4S] + 3-(4-Hydroxyphenyl)pyruvate + Coenzyme A ⇌ CO2 + 2 Ferredoxin (reduced) 2[4Fe-4S] + H+ + 4 Hydroxyphenylacetyl CoA C29H42N7O18P3S  (cytosol)
   Genes: (Mbar_A2988 and Mbar_A2987) or (Mbar_A0057 and Mbar_A0058)

3. IOR
   Indolepyruvate + 2 Ferredoxin (oxidized) 2[4Fe-4S] + Coenzyme A ⇌ CO2 + 2 Ferredoxin (reduced) 2[4Fe-4S] + H+ + S-2-(indol-3-yl)acetyl-CoA  (cytosol)
   Genes: (Mbar_A2988 and Mbar_A2987) or (Mbar_A0057 and Mbar_A0058)

4. IOR2
   2 Ferredoxin (oxidized) 2[4Fe-4S] + Phenylpyruvate + Coenzyme A ⇌ CO2 + 2 Ferredoxin (reduced) 2[4Fe-4S] + Phenylacetyl-CoA + H+  (cytosol)
   Genes: (Mbar_A2988 and Mbar_A2987) or (Mbar_A2174 and Mbar_A2175 and Mbar_A2173) or (Mbar_A0057 and Mbar_A0058)

5. Tryptophan transaminase (TRPTA), EC 2.6.1.27
   2-Oxoglutarate + L-Tryptophan ⇌ L-Glutamate + Indolepyruvate  (cytosol)
   Genes: Mbar_A3463 or Mbar_A2083 or Mbar_A3133

6. Phenylalanine transaminase (PHETA1), EC 2.6.1.1, 2.6.1.5, 2.6.1.57
   2-Oxoglutarate + L-Phenylalanine ⇌ L-Glutamate + Phenylpyruvate  (cytosol)
   Genes: Mbar_A3463 or Mbar_A2083 or Mbar_A3133

7. Prephenate dehydratase (PPNDH), EC 4.2.1.51, 4.2.1.91
   H+ + Prephenate → H2O + CO2 + Phenylpyruvate  (cytosol)
   Genes: Mbar_A1930

8. Phenylacetate-CoA ligase (hydroxyphenylacetate) (PACCOAL2), EC 6.2.1.-
   4-Hydroxyphenylacetate + ATP + Coenzyme A → Diphosphate + 4 Hydroxyphenylacetyl CoA C29H42N7O18P3S + AMP  (cytosol)
   Genes: Mbar_A2986

9. Phenylacetate-CoA ligase (indoleacetate) (PACCOAL3)
   Indole 3 acetate + ATP + Coenzyme A → Diphosphate + S-2-(indol-3-yl)acetyl-CoA + AMP  (cytosol)
   Genes: Mbar_A2986

10. Phenylacetate-CoA ligase (PACCOAL), EC 6.2.1.30
   Phenylacetic acid + ATP + Coenzyme A → Diphosphate + Phenylacetyl-CoA + AMP  (cytosol)
   Genes: Mbar_A2986

11. FBPO
   Nicotinamide adenine dinucleotide + D-Fructose 1,6-bisphosphate → H+ + Nicotinamide adenine dinucleotide - reduced + 4-ketofructose 1,6-bisphosphate  (cytosol)

12. 4KFBPP
   4-ketofructose 1,6-bisphosphate → Phosphate + 4,5-diketo-6-deoxyfructose 1-phosphate  (cytosol)

13. DKFPS
   H+ + Nicotinamide adenine dinucleotide - reduced + 4,5-diketo-6-deoxyfructose 1-phosphate → Nicotinamide adenine dinucleotide + 6-deoxy-5-ketofructose 1-phosphate  (cytosol)

14. DKFPR
   H+ + Nicotinamide adenine dinucleotide - reduced + 6-deoxy-5-ketofructose 1-phosphate ⇌ Nicotinamide adenine dinucleotide + 6-deoxy-5-ketomannitol 1-phosphate  (cytosol)

15. DKMPASPL
   6-deoxy-5-ketomannitol 1-phosphate + L-Aspartate 4-semialdehyde → 3,7-dideoxy-D-threo-hepto-2-amino-6-ulosonate + Glyceraldehyde 3-phosphate  (cytosol)
   Genes: Mbar_A0920

16. DOHDUS
   3,7-dideoxy-D-threo-hepto-2-amino-6-ulosonate + H2O + Nicotinamide adenine dinucleotide → Ammonium + H+ + Nicotinamide adenine dinucleotide - reduced + 3,7-dideoxy-D-threo-hepto-2,6-diulosonate  (cytosol)
   Genes: Mbar_A0921

17. DHQS2
   3,7-dideoxy-D-threo-hepto-2,6-diulosonate → 3-Dehydroquinate  (cytosol)
   Genes: Mbar_A0921

18. 3-dehydroquinate dehydratase, irreversible (DHQTi), EC 4.2.1.10
   3-Dehydroquinate ⇌ H2O + 3-Dehydroshikimate  (cytosol)
   Genes: Mbar_A0922

19. Shikimate dehydrogenase (SHK3Dr), EC 1.1.1.25, 1.1.1.282
   Nicotinamide adenine dinucleotide phosphate - reduced + H+ + 3-Dehydroshikimate ⇌ Nicotinamide adenine dinucleotide phosphate + Shikimate  (cytosol)
   Genes: Mbar_A0923

20. Shikimate kinase (SHKK), EC 2.7.1.71
   ATP + Shikimate → ADP + H+ + Shikimate 5-phosphate  (cytosol)
   Genes: Mbar_A3183 or Mbar_A3127

21. 3-phosphoshikimate 1-carboxyvinyltransferase (PSCVT), EC 2.5.1.19
   Phosphoenolpyruvate + Shikimate 5-phosphate ⇌ 5-O-(1-Carboxyvinyl)-3-phosphoshikimate + Phosphate  (cytosol)
   Genes: Mbar_A0891

22. Chorismate synthase (CHORS), EC 4.2.3.5
   5-O-(1-Carboxyvinyl)-3-phosphoshikimate → Chorismate + Phosphate  (cytosol)
   Genes: Mbar_A1438

23. Anthranilate synthase (ANS), EC 4.1.3.27
   Chorismate + L-Glutamine → L-Glutamate + Pyruvate + Anthranilate + H+  (cytosol)
   Genes: Mbar_A3627 and Mbar_A3626

24. Anthranilate phosphoribosyltransferase (ANPRT), EC 2.4.2.18
   5-Phospho-alpha-D-ribose 1-diphosphate + Anthranilate → Diphosphate + N-(5-Phospho-D-ribosyl)anthranilate  (cytosol)
   Genes: Mbar_A3624

25. Phosphoribosylanthranilate isomerase (irreversible) (PRAIi), EC 5.3.1.24
   N-(5-Phospho-D-ribosyl)anthranilate → 1-(2-Carboxyphenylamino)-1-deoxy-D-ribulose 5-phosphate  (cytosol)
   Genes: Mbar_A3625

26. Indole-3-glycerol-phosphate synthase (IGPS), EC 4.1.1.48
   H+ + 1-(2-Carboxyphenylamino)-1-deoxy-D-ribulose 5-phosphate → H2O + C'-(3-Indolyl)-glycerol 3-phosphate + CO2  (cytosol)
   Genes: Mbar_A3621

27. Tryptophan synthase (indoleglycerol phosphate) (TRPS3), EC 4.1.2.8, 4.2.1.20
   C'-(3-Indolyl)-glycerol 3-phosphate → Glyceraldehyde 3-phosphate + Indole  (cytosol)
   Genes: Mbar_A3623

28. Tryptophan synthase (indole) (TRPS2), EC 4.2.1.122, 4.2.1.20
   L-Serine + Indole → H2O + L-Tryptophan  (cytosol)
   Genes: Mbar_A3503 or Mbar_A3622

29. Tryptophanyl-tRNA synthetase (TRPTRS), EC 6.1.1.2
   TRNA(Trp) + L-Tryptophan + ATP → Diphosphate + L-Tryptophanyl-tRNA(Trp) + AMP  (cytosol)
   Genes: Mbar_A1374

30. Tryptophan synthase (indoleglycerol phosphate) (TRPS1), EC 4.2.1.20
   L-Serine + C'-(3-Indolyl)-glycerol 3-phosphate → Glyceraldehyde 3-phosphate + L-Tryptophan + H2O  (cytosol)
   Genes: Mbar_A3623 and (Mbar_A3622 or Mbar_A3503)

31. Tyrosyl-tRNA synthetase (TYRTRS), EC 6.1.1.1
   TRNA(Tyr) + ATP + L-Tyrosine → Diphosphate + L-Tyrosyl-tRNA(Tyr) + AMP  (cytosol)
   Genes: Mbar_A1745

32. Phenylalanyl-tRNA synthetase (PHETRS), EC 6.1.1.20
   TRNA(Phe) + ATP + L-Phenylalanine → Diphosphate + L-Phenylalanyl-tRNA(Phe) + AMP  (cytosol)
   Genes: (Mbar_A2752 and Mbar_A1204) or (Mbar_A2752 and Mbar_A1375)

Genes: Mbar_A0891, Mbar_A0921, Mbar_A0922, Mbar_A0923, Mbar_A3463, Mbar_A2083, Mbar_A3133, Mbar_A3627, Mbar_A3626, Mbar_A3621, Mbar_A3623, Mbar_A3503, Mbar_A3622, Mbar_A3183, Mbar_A3127, Mbar_A1374, Mbar_A1930, Mbar_A2986, Mbar_A2988, Mbar_A2987, Mbar_A0057, Mbar_A0058, Mbar_A2174, Mbar_A2175, Mbar_A2173, Mbar_A3624, Mbar_A0920, Mbar_A1745, Mbar_A3625, Mbar_A1438, Mbar_A2752, Mbar_A1204, Mbar_A1375